One subsystem of Generic genome-scale metabolic model of Homo sapiens (QuantitativeBiology/ai-hackathon-humangem), a genome-scale metabolic model of Homo sapiens: 4 reactions and 3 genes.

- 5alpha-cholesta-7,24-dien-3beta-ol + H+ + NADPH -> lathosterol + NADP+ in the cytosol. lanosterol D24-reductase (EC 1.3.1.72), encoded by DHCR24. PMID 7946524.
- H+ + lathosterol + NADH + O2 -> 2 H2O + NAD+ + provitamin D3 in the cytosol. lathosterol,ferrocytochrome b5:oxygen oxidoreductase 5,6-dehydrogenating (EC 1.14.19.20), encoded by SC5D. PMID 11731337, 7946524.
- H+ + NADPH + provitamin D3 -> cholesterol + NADP+ in the cytosol. cholesterol:NADP+ delta7-oxidoreductase (EC 1.3.1.21), encoded by DHCR7. PMID 15670717, 7946524, 9465114.
- H+ + lathosterol + NADPH + O2 -> 2 H2O + NADP+ + provitamin D3 in the cytosol. lathosterol,ferrocytochrome b5:oxygen oxidoreductase 5,6-dehydrogenating (EC 1.14.19.20), encoded by SC5D. PMID 11731337, 7946524.

Subsystem: Cholesterol biosynthesis 2